One subsystem of AGORA2 Streptococcus pneumoniae CDC3059 06, a genome-scale metabolic model of Streptococcus pneumoniae CDC3059 06, version 2.01: 11 reactions and 12 genes.

1. 3-deoxy-D-arabino-heptulosonate 7-phosphate synthetase, EC 4.1.2.15
   D-Erythrose 4-phosphate + H2O + Phosphoenolpyruvate -> 2-Dehydro-3-deoxy-D-arabino-heptonate 7-phosphate + phosphate  (cytosol)
   Genes: (SP305906_RS08590 or SP305906_RS08595) and unknown genes
   MetaNetX MNXR1486

2. 3-dehydroquinate synthase, EC 4.2.3.4
   2-Dehydro-3-deoxy-D-arabino-heptonate 7-phosphate -> 3-Dehydroquinate + phosphate  (cytosol)
   Genes: SP305906_RS07185
   MetaNetX MNXR1594

3. 3-dehydroquinate dehydratase, irreversible, EC 4.2.1.10
   3-Dehydroquinate -> 3-Dehydroshikimate + H2O  (cytosol)
   Genes: SP305906_RS07195
   MetaNetX MNXR55233

4. shikimate dehydrogenase, EC 1.1.1.25
   3-Dehydroshikimate + H+ + NADPH <-> NADP+ + Shikimate  (cytosol)
   Genes: SP305906_RS07190
   MetaNetX MNXR55917

5. shikimate kinase, EC 2.7.1.71
   ATP + Shikimate -> ADP + H+ + Shikimate 5-phosphate  (cytosol)
   Genes: 453365.4.658_1.peg
   MetaNetX MNXR4842

6. 3-phosphoshikimate 1-carboxyvinyltransferase, EC 2.5.1.19
   Phosphoenolpyruvate + Shikimate 5-phosphate <-> 5-O-(1-Carboxyvinyl)-3-phosphoshikimate + phosphate  (cytosol)
   Genes: 453365.4.659_6.peg
   MetaNetX MNXR4464

7. chorismate synthase, EC 4.2.3.5
   5-O-(1-Carboxyvinyl)-3-phosphoshikimate -> chorismate + phosphate  (cytosol)
   Genes: 453365.4.662_9.peg
   MetaNetX MNXR1160

8. chorismate mutase, EC 5.4.99.5
   chorismate -> Prephenate  (cytosol)
   Genes: 453365.4.604_10.peg
   MetaNetX MNXR1159

9. L-arogenate:2-oxoglutarate aminotransferase, EC 2.6.1.57
   L-Arogenate + Oxaloacetate <-> L-aspartate + Prephenate  (cytosol)
   Genes: 453365.4.1113_18.peg or 453365.4.837_21.peg
   MetaNetX MNXR8691

10. prephenate dehydratase, EC 4.2.1.51
   H+ + Prephenate -> CO2 + H2O + keto-phenylpyruvate  (cytosol)
   Genes: 453365.4.657_13.peg
   MetaNetX MNXR4404

11. Phenylalanine Transaminase, EC 2.6.1.1, 2.6.1.42, 2.6.1.5, 2.6.1.57, 2.6.1.58, 2.6.1.9
   2-Oxoglutarate + L-phenylalanine <-> L-glutamate + keto-phenylpyruvate  (cytosol)
   Genes: 453365.4.1113_18.peg or 453365.4.837_21.peg
   Rhea 25155; KEGG R00694; MetaNetX MNXR102631

Subsystem: Phenylalanine metabolism